# Methane metabolism - Alcaligenes faecalis JQ135
KEGG pathway afq00680
Organism: Alcaligenes faecalis JQ135 (Prokaryotes > Bacteria > Betaproteobacteria > Alcaligenes)
Derived from the reference map by orthology, which does not show that the pathway is active here.
Class: Metabolism > Energy metabolism

Methane is metabolized principally by methanotrophs and methanogens in the global carbon cycle. Methanotrophs consume methane as the only source of carbon, while methanogens produce methane as a metabolic byproduct. Methylotrophs, which are microorganisms that can obtain energy for growth by oxidizing one-carbon compounds, such as methanol and methane, are situated between methanotrophs and methanogens. Methanogens can obtain energy for growth by converting a limited number of substrates to methane under anaerobic conditions. Three types of methanogenic pathways are known: CO2 to methane, methanol to methane, and acetate to methane. Methanogens use 2-mercaptoethanesulfonate (CoM; coenzyme M) as the terminal methyl carrier in methanogenesis and have four enzymes for CoM biosynthesis. Coenzyme B-Coenzyme M heterodisulfide reductase (Hdr), requiring for the final reaction steps of methanogenic pathway, is divided into two types: cytoplasmic HdrABC in most methanogens and membrane-bound HdrED in Methanosarcina species. In methanotrophs and methyltrophs methane is oxidized to form formaldehyde, which is at the diverging point for further oxidation to CO2 for energy source and assimilation for biosynthesis. There are three pathways that convert formaldehyde to C2 or C3 compounds: serine pathway, ribulose monophosphate pathway, and xylulose monophosphate pathway. The first two pathways are found in prokaryotes and the third is found in yeast. As a special case of methylotrophs, various amines can be used as carbon sources in trimethylamine metabolism.

Serine biosynthesis, glycerate-3P => serine (module M00020, complete in this genome)
1) 3-Phospho-D-glycerate => 3-Phosphonooxypyruvate. 3-Phospho-D-glycerate + NAD+ <=> 3-Phosphonooxypyruvate + NADH + H+ (R01513, EC 1.1.1.95). Catalysed by D-3-phosphoglycerate dehydrogenase / 2-oxoglutarate reductase: AFA_02985.
2) 3-Phosphonooxypyruvate => O-Phospho-L-serine. O-Phospho-L-serine + 2-Oxoglutarate <=> 3-Phosphonooxypyruvate + L-Glutamate (R04173, EC 2.6.1.52). Catalysed by phosphoserine aminotransferase: AFA_12000, AFA_14075.
3) O-Phospho-L-serine => L-Serine. O-Phospho-L-serine + H2O <=> L-Serine + Orthophosphate (R00582, EC 3.1.3.3). Catalysed by phosphoserine phosphatase: serB (AFA_13350).

Formaldehyde assimilation, serine pathway (module M00346, partly present)
1) Glycine => L-Serine. 5,10-Methylenetetrahydrofolate + Glycine + H2O <=> Tetrahydrofolate + L-Serine (R00945, EC 2.1.2.1). Catalysed by glycine hydroxymethyltransferase: glyA (AFA_14070), AFA_14085, glyA (AFA_15490).
2) L-Serine => Hydroxypyruvate. Reaction R00588. No gene is listed for this step.
3) Hydroxypyruvate => D-Glycerate. D-Glycerate + NAD+ <=> Hydroxypyruvate + NADH + H+ (R01388, EC 1.1.1.29). Catalysed by glycerate dehydrogenase: AFA_09440.
4) D-Glycerate => 2-Phospho-D-glycerate. D-Glycerate + ATP <=> 2-Phospho-D-glycerate + ADP (R08572, EC 2.7.1.165). Catalysed by glycerate 2-kinase: AFA_02650.
5) 2-Phospho-D-glycerate <=> Phosphoenolpyruvate. 2-Phospho-D-glycerate <=> Phosphoenolpyruvate + H2O (R00658, EC 4.2.1.11). Catalysed by enolase 1/2/3: AFA_12895.
6) Phosphoenolpyruvate => Oxaloacetate. Orthophosphate + Oxaloacetate <=> H2O + Phosphoenolpyruvate + CO2 (R00345, EC 4.1.1.31). Catalysed by phosphoenolpyruvate carboxylase: AFA_02075.
7) Oxaloacetate => (S)-Malate. (S)-Malate + NAD+ <=> Oxaloacetate + NADH + H+ (R00342, EC 1.1.1.37). Catalysed by malate dehydrogenase: AFA_04840.
8) (S)-Malate => L-Malyl-CoA. Reaction R01256. No gene is listed for this step.
9) L-Malyl-CoA => Glyoxylate. Reaction R00473. No gene is listed for this step.
10) Glyoxylate => Glycine. Reaction R00588. No gene is listed for this step.

Formaldehyde assimilation, xylulose monophosphate pathway (module M00344, partly present)
1) Formaldehyde => Glycerone. Reaction R01440. No gene is listed for this step.
2) Glycerone => Glycerone phosphate. Reaction R01011. No gene is listed for this step.
3) Glycerone phosphate <=> D-Fructose 1,6-bisphosphate. D-Fructose 1,6-bisphosphate <=> Glycerone phosphate + D-Glyceraldehyde 3-phosphate (R01068, EC 4.1.2.13). Catalysed by fructose-bisphosphate aldolase, class II: AFA_03425.
4) D-Fructose 1,6-bisphosphate => D-Fructose 6-phosphate. D-Fructose 1,6-bisphosphate + H2O <=> D-Fructose 6-phosphate + Orthophosphate (R00762, EC 3.1.3.11). Catalysed by fructose-1,6-bisphosphatase I: AFA_12680.

Further reactions
Acetate <=> Acetyl phosphate. ATP + Acetate <=> ADP + Acetyl phosphate (R00315, EC 2.7.2.1). Catalysed by acetate kinase: AFA_14785.
Acetyl phosphate <=> Acetyl-CoA. Acetyl-CoA + Orthophosphate <=> CoA + Acetyl phosphate (R00230, EC 2.3.1.8). Catalysed by phosphate acetyltransferase: pta (AFA_10725), AFA_14790.
Acetate <=> Acetyl-CoA. ATP + Acetate + CoA <=> AMP + Diphosphate + Acetyl-CoA (R00235, EC 6.2.1.1). Catalysed by acetyl-CoA synthetase: AFA_04225, acs (AFA_12960).
(2R)-3-Sulfolactate => 3-Sulfopyruvate. (2R)-3-Sulfolactate + NAD+ <=> 3-Sulfopyruvate + NADH + H+ (R07136, EC 1.1.1.37). Catalysed by malate dehydrogenase: AFA_04840.
L-Serine => 5,10-Methylenetetrahydromethanopterin. L-Serine + 5,6,7,8-Tetrahydromethanopterin <=> 5,10-Methylenetetrahydromethanopterin + Glycine + H2O (R09099, EC 2.1.2.1). Catalysed by glycine hydroxymethyltransferase: glyA, AFA_14085.
2-Phospho-D-glycerate <=> 3-Phospho-D-glycerate (R01518, EC 5.4.2.11). Catalysed by 2,3-bisphosphoglycerate-dependent phosphoglycerate mutase: gpmA (AFA_16435); 2,3-bisphosphoglycerate-dependent phosphoglycerate mutase: AFA_04150.
Formate => CO2. Formate + NAD+ <=> H+ + CO2 + NADH (R00519, EC 1.17.1.9). Catalysed by formate dehydrogenase major subunit: AFA_03040, AFA_16830, fdnG (AFA_16835); formate dehydrogenase iron-sulfur subunit: AFA_03045, fdxH (AFA_16840); formate dehydrogenase subunit delta: AFA_03030; formate dehydrogenase subunit gamma: AFA_03050, AFA_16845.
Pyruvate => Phosphoenolpyruvate. ATP + Pyruvate + H2O <=> AMP + Phosphoenolpyruvate + Orthophosphate (R00199, EC 2.7.9.2). Catalysed by pyruvate, water dikinase: AFA_10135.
S-(Hydroxymethyl)glutathione => S-Formylglutathione. S-(Hydroxymethyl)glutathione + NAD+ <=> S-Formylglutathione + NADH + H+ (R06983, EC 1.1.1.284). Catalysed by S-(hydroxymethyl)glutathione dehydrogenase / alcohol dehydrogenase: AFA_17610.
S-Formylglutathione => Formate. S-Formylglutathione + H2O <=> Formate + Glutathione (R00527, EC 3.1.2.12). Catalysed by S-formylglutathione hydrolase: fghA (AFA_17605).

Compounds on the reference map, across all species
CO2; Pyruvate; Acetyl-CoA; Acetate; Oxaloacetate; Glycine; Glyoxylate; Formate; L-Serine; Formaldehyde; Phosphoenolpyruvate; L-Tyrosine; D-Fructose 6-phosphate; Tetrahydrofolate; Glycerone phosphate; D-Glyceraldehyde 3-phosphate; Methanol; 5,10-Methylenetetrahydrofolate; (S)-Malate; Hydroxypyruvate; Glycerone; 3-Phospho-D-glycerate; D-Ribulose 5-phosphate; Methylamine; Acetyl phosphate; D-Xylulose 5-phosphate; CO; D-Glycerate; 2-Oxoadipate; D-Fructose 1,6-bisphosphate; Tyramine; Dimethylamine; Trimethylamine; Sulfoacetaldehyde; 2-Phospho-D-glycerate; Methanofuran; Coenzyme F420; Formylmethanofuran; O-Phospho-L-serine; S-Formylglutathione; N-Methyl-L-glutamate; Reduced coenzyme F420; Trimethylamine N-oxide; 5,6,7,8-Tetrahydromethanopterin; 5-Formyl-5,6,7,8-tetrahydromethanopterin; Methane; 3-Phosphonooxypyruvate; Coenzyme M; 2-(Methylthio)ethanesulfonate; 5,10-Methenyltetrahydromethanopterin; L-Malyl-CoA; 5,10-Methylenetetrahydromethanopterin; 5-Methyl-5,6,7,8-tetrahydromethanopterin; Coenzyme B; 5-Amino-6-(1-D-ribitylamino)uracil; Coenzyme M 7-mercaptoheptanoylthreonine-phosphate heterodisulfide; 3-Sulfopyruvate; D-arabino-Hex-3-ulose 6-phosphate; (2R)-O-Phospho-3-sulfolactate; (2R)-3-Sulfolactate; S-(Hydroxymethyl)glutathione; (R)-(Homo)2-citrate; 2-Oxopimelate; 2-Oxosuberate; 7-Oxoheptanoic acid; 7-Mercaptoheptanoic acid; 7-Mercaptoheptanoylthreonine; (-)-threo-Iso(homo)2-citrate; (R)-(Homo)3-citrate; (-)-threo-Iso(homo)3-citrate; 5-Methyl-H4SPT; Tetrahydrosarcinapterin; Coenzyme F420-3; Coenzyme F420-1; Coenzyme F420-0; 7,8-Didemethyl-8-hydroxy-5-deazariboflavin; (2S)-Lactyl-2-diphospho-5'-guanosine; (2S)-2-Phospholactate; cis-(Homo)2-aconitate; cis-(Homo)3-aconitate; gamma-Glutamyltyramine; (5-Formylfuran-3-yl)methyl phosphate; [5-(Aminomethyl)furan-3-yl]methyl phosphate; [5-(Aminomethyl)furan-3-yl]methyl diphosphate; (4-{4-[2-(gamma-L-Glutamylamino)ethyl]phenoxymethyl}furan-2-yl)methanamine; 5-Amino-5-(4-hydroxybenzyl)-6-(D-ribitylimino)-5,6-dihydrouracil; Dehydro coenzyme F420-0; Enolpyruvoyl-2-diphospho-5'-guanosine

Modules complete in this genome
Serine biosynthesis, glycerate-3P => serine (M00020)

Related pathways
Glycolysis / Gluconeogenesis; Pentose phosphate pathway; Glycine, serine and threonine metabolism; Lysine biosynthesis; Glyoxylate and dicarboxylate metabolism; Other carbon fixation pathways; Riboflavin metabolism; Folate biosynthesis; Nitrogen metabolism; Sulfur metabolism
